Butanoate metabolism in an organism or community that the file does not name
Subsystem of SRR9220358.asm1 (Gibbons-Lab/2021_microbiome_course_data), a genome-scale metabolic model of an organism or community that the file does not name. It holds 16 reactions and 24 genes.
The model file names no subsystems; reactions are grouped by the subsystem or pathway that their identifiers have in BiGG, VMH, KEGG or MetaCyc, so a group may be only a fragment of its pathway.

reaction | equation | compartment | EC | gene rule | PMID
ALCD4y: Alcohol dehydrogenase (butanol) NADP depnedent | Butanol + NADP+ → Butanal + H+ + NADPH | cytosol | 1.1.1.-, 1.1.1.1, 1.1.1.188, 1.1.1.2, 1.1.1.21 | k141_76_253 | -
BTS: Butanol synthase | Butanal + H+ + NADH ⇌ 1-Butanol + NAD+ | cytosol | 1.1.1.- | k141_36_182 or k141_36_49 or k141_68_115 or k141_70_129 or k141_76_253 or k141_79_80 or k141_82_18 | -
BTS_nadph: Butanol synthase (NADPH) | Butanal + H+ + NADPH → 1-Butanol + NADP+ | cytosol | 1.1.1.-, 1.1.1.1, 1.1.1.188, 1.1.1.2, 1.1.1.21 | k141_28_51 or k141_76_253 | -
BDH: 3-HYDROXYBUTYRATE-DEHYDROGENASE-RXN | (R)-3-Hydroxybutanoate + NAD+ ⇌ Acetoacetate + H+ + NADH | cytosol | 1.1.1.30 | k141_36_50 or k141_53_177 | -
BNOCA | Butanoyl-CoA + H+ + NADPH → Butanal + CoA + NADP+ | cytosol | - | k141_76_253 | -
BTCOARx: Butyryl-coA reductase (NADH) | Butanoyl-CoA + H+ + NADH → Butanal + CoA + NAD+ | cytosol | 1.2.1.10, 1.2.1.57, 1.2.1.87 | k141_76_253 | -
BTDD_RR: R R  butanediol dehydrogenase | R R 2 3 Butanediol + NAD+ ⇌ R Acetoin + H+ + NADH | cytosol | 1.1.1.4 | k141_28_77 or k141_62_158 or k141_79_275 or k141_79_39 or k141_82_16 | -
ACTD: Acetoin dehydrogenase | R Acetoin + NAD+ → Diacetyl + H+ + NADH | cytosol | 1.1.1.303 | k141_36_50 or k141_79_80 | -
ACTD_1 | Diacetyl + NADH + H+ → R Acetoin + NAD+ | cytosol | - | k141_76_477 | -
ACTDa: Acetoin dehydrogenase | R Acetoin + NADP+ → Diacetyl + H+ + NADPH | cytosol | - | k141_36_50 or k141_79_80 | -
SAOR | Diacetyl + NADH + H+ → S-acetoin + NAD+ | cytosol | - | k141_76_477 | -
AAAN | Acetaldehyde + Acetyl-CoA + H+ + NADH ⇌ S-acetoin + CoA + NAD+ | cytosol | - | k141_52_109 | -
HCO3E: HCO3 equilibration reaction | CO2 + H2O ⇌ H+ + Bicarbonate | cytosol | 4.2.1.1 | k141_119_15 or k141_76_292 (can also be spontaneous) | -
HMGL_2 | Hydroxymethylglutaryl CoA → Acetoacetate + Acetyl-CoA | cytosol | - | k141_122_95 or k141_53_31 or k141_62_80 or k141_70_98 | -
PBUTT: Phosphate butyryltransferase | Butanoyl-CoA + Phosphate ⇌ Butanoyl phosphate + CoA | cytosol | 2.3.1.19 | k141_53_63 | -
VACOAI_2 | 4 H+ + Vinylacetyl-CoA ⇌ Crotonyl-CoA | cytosol | - | - | -